One subsystem of nies144 (asaldivar93/haematococcus_lacustris), a genome-scale metabolic model of an organism or community that the file does not name: 4 reactions and 3 genes.

reaction | equation | compartment | EC | gene rule | PMID
pyruvate dehydrogenase (acetyl-transferring) | H+ + Pyruvate + Thiamine diphosphate => 2-(alpha-Hydroxyethyl)thiamine diphosphate + CO2 | chloroplast | 1.2.4.1, 2.2.1.6, 4.1.1.1 | GFH10014.1 or GFH08164.1 or GFH25765.1 | -
Pyruvate dehydrogenase (lipoamide), chloroplast irreversible | 2-(alpha-Hydroxyethyl)thiamine diphosphate + Lipoamide => S-Acetyldihydrolipoamide + Thiamine diphosphate | chloroplast | 1.2.4.1 | GFH25765.1 or GFH10014.1 or GFH08164.1 | -
pyruvate dehydrogenase (lipoamide), mitochondrial irreversible | H+ + Pyruvate + Thiamine diphosphate => 2-(alpha-Hydroxyethyl)thiamine diphosphate + CO2 | mitochondrion | 1.2.4.1, 2.2.1.6, 4.1.1.1 | GFH25765.1 or GFH10014.1 or GFH08164.1 | -
Pyruvate dehydrogenase (lipoamide), mitochondrial irreversible | 2-(alpha-Hydroxyethyl)thiamine diphosphate + Lipoamide => S-Acetyldihydrolipoamide + Thiamine diphosphate | mitochondrion | 1.2.4.1 | GFH08164.1 or GFH25765.1 or GFH10014.1 | -

Subsystem: G_Glycolysis / Gluconeogenesis;Alanine and aspartate metabolism